MAG4 (Sahak212/metabolic_models): gluconeogenesis I
Organism: an organism or community that the file does not name
20 reactions and 13 genes.

- NAD + L-Malate <=> H+ + NADH + Oxaloacetate in the cytosol. (S)-malate:NAD+ oxidoreductase (EC 1.1.1.37), encoded by contig_2_687275_688189. KEGG R00342; MetaNetX MNXR101439.
- H+ + Oxaloacetate => CO2 + Pyruvate in the cytosol. oxaloacetate carboxy-lyase (pyruvate-forming) (EC 4.1.1.112, 4.1.1.3, 7.2.4.2), encoded by (contig_2_476958_478307 or contig_2_688290_689672) and contig_4_422641_423747. KEGG R00217; MetaNetX MNXR102097.
- H2O + Pyruvate + ATP => Phosphate + 3 H+ + AMP + Phosphoenolpyruvate in the cytosol. ATP:pyruvate,water phosphotransferase (EC 2.7.9.2), no gene assigned. KEGG R00199; MetaNetX MNXR103140.
- 2-Phospho-D-glycerate <=> H2O + Phosphoenolpyruvate in the cytosol. 2-phospho-D-glycerate hydro-lyase (phosphoenolpyruvate-forming) (EC 4.2.1.11), encoded by contig_4_1348375_1347137. KEGG R00658; MetaNetX MNXR97932.
- H2O + D-fructose-1,6-bisphosphate => Phosphate + D-fructose-6-phosphate in the cytosol. D-Fructose-1,6-bisphosphate 1-phosphohydrolase (EC 3.1.3.11), encoded by contig_2_703821_702883. KEGG R00762; MetaNetX MNXR106670.
- D-glucose-6-phosphate <=> D-fructose-6-phosphate in the cytosol. D-glucose-6-phosphate aldose-ketose-isomerase (EC 5.3.1.9), encoded by contig_4_1361796_1360795. KEGG R00771; MetaNetX MNXR106678.
- beta-D-Glucose 6-phosphate <=> D-fructose-6-phosphate in the cytosol. beta-D-Glucose 6-phosphate ketol-isomerase (EC 5.3.1.9), encoded by contig_4_1361796_1360795.
- D-fructose-1,6-bisphosphate <=> Glycerone-phosphate + Glyceraldehyde3-phosphate in the cytosol. D-fructose-1,6-bisphosphate D-glyceraldehyde-3-phosphate-lyase (glycerone-phosphate-forming) (EC 4.1.2.13, 4.1.2.7), encoded by contig_4_1482971_1482120. KEGG R01068; MetaNetX MNXR99459.
- Glyceraldehyde3-phosphate <=> Glycerone-phosphate in the cytosol. D-glyceraldehyde-3-phosphate aldose-ketose-isomerase (EC 5.3.1.1), encoded by contig_4_1350905_1350165. KEGG R01015; MetaNetX MNXR104918.
- Sedoheptulose 1,7-bisphosphate <=> Glycerone-phosphate + D-Erythrose4-phosphate in the cytosol. Sedoheptulose 1,7-bisphosphate D-glyceraldehyde-3-phosphate-lyase (EC 4.1.2.13, 4.1.2.7), encoded by contig_4_1482971_1482120. KEGG R01829; MetaNetX MNXR99461.
- D-fructose-1-phosphate <=> Glycerone-phosphate + D-Glyceraldehyde in the cytosol. D-Fructose 1-phosphate D-glyceraldehyde-3-phosphate-lyase (EC 4.1.2.13, 4.1.2.7), encoded by contig_4_1482971_1482120. KEGG R02568; MetaNetX MNXR99460.
- 1,6-di-O-phosphonato-beta-D-fructofuranose <=> Glycerone-phosphate + Glyceraldehyde3-phosphate in the cytosol. beta-D-fructose-1,6-bisphosphate D-glyceraldehyde-3-phosphate-lyase (glycerone-phosphate-forming) (EC 4.1.2.13, 4.1.2.7), encoded by contig_4_1482971_1482120.
- Phosphate + NAD + Glyceraldehyde3-phosphate <=> H+ + NADH + 1,3-Bisphospho-D-glycerate in the cytosol. D-Glyceraldehyde-3-phosphate:NAD+ oxidoreductase(phosphorylating) (EC 1.2.1.12), encoded by contig_3_16786_17793 or contig_4_1353583_1352564. KEGG R01061; MetaNetX MNXR100040.
- ATP + 3-Phosphoglycerate <=> ADP + 1,3-Bisphospho-D-glycerate in the cytosol. ATP:3-phospho-D-glycerate 1-phosphotransferase (EC 2.7.2.3), encoded by contig_4_1352415_1351231. KEGG R01512; MetaNetX MNXR102538.
- 2-Phospho-D-glycerate <=> 3-Phosphoglycerate in the cytosol. 2-Phospho-D-glycerate 2,3-phosphomutase (EC 5.4.2.12), encoded by contig_4_1350013_1348496. KEGG R01518; MetaNetX MNXR102547.
- D-glucose-6-phosphate <=> beta-D-Glucose 6-phosphate in the cytosol. alpha-D-Glucose 6-phosphate ketol-isomerase (EC 5.3.1.9), encoded by contig_4_1361796_1360795.
- 3-Phospho-D-erythronate <=> H2O + Phosphoenol-4-deoxy-3-tetrulosonate in the cytosol. 3-Phospho-D-erythronate hydro-lyase (EC 4.2.1.11), encoded by contig_4_1348375_1347137. KEGG R04206; MetaNetX MNXR108733.
- 6-O-phosphonato-alpha-D-glucopyranose <=> 6-O-phosphonato-beta-D-fructofuranose in the cytosol. alpha-D-Glucose 6-phosphate ketol-isomerase (EC 5.3.1.9), encoded by contig_4_1361796_1360795.
- H2O + 1,6-di-O-phosphonato-beta-D-fructofuranose => Phosphate + 6-O-phosphonato-beta-D-fructofuranose in the cytosol. beta-D-Fructose 1,6-bisphosphate 1-phosphohydrolase (EC 3.1.3.11), encoded by contig_2_703821_702883.
- H2O + 1,6-di-O-phosphonato-beta-D-fructofuranose => Phosphate + D-fructose-6-phosphate in the cytosol. Fructose-bisphosphatase (EC 3.1.3.11), encoded by contig_2_703821_702883.